Pathway: Ribosome - Desulfitobacterium hafniense Y51
KEGG pathway dsy03010
Organism: Desulfitobacterium hafniense Y51 (Prokaryotes > Bacteria > Clostridia > Desulfitobacterium)
The steps and any description are KEGG's general ones. This genome's genes are matched to them by orthology.
Class: Genetic Information Processing > Translation

## Genes
* DSY_16SrRNA1: 16S ribosomal RNA [K01977]
* DSY_16SrRNA2: 16S ribosomal RNA [K01977]
* DSY_16SrRNA3: 16S ribosomal RNA [K01977]
* DSY_16SrRNA4: 16S ribosomal RNA [K01977]
* DSY_16SrRNA5: 16S ribosomal RNA [K01977]
* DSY_16SrRNA6: 16S ribosomal RNA [K01977]
* DSY_23SrRNA1: 23S ribosomal RNA [K01980]
* DSY_23SrRNA2: 23S ribosomal RNA [K01980]
* DSY_23SrRNA3: 23S ribosomal RNA [K01980]
* DSY_23SrRNA4: 23S ribosomal RNA [K01980]
* DSY_23SrRNA5: 23S ribosomal RNA [K01980]
* DSY_23SrRNA6: 23S ribosomal RNA [K01980]
* DSY_5SrRNA1: 5S ribosomal RNA [K01985]
* DSY_5SrRNA2: 5S ribosomal RNA [K01985]
* DSY_5SrRNA3: 5S ribosomal RNA [K01985]
* DSY_5SrRNA4: 5S ribosomal RNA [K01985]
* DSY_5SrRNA5: 5S ribosomal RNA [K01985]
* DSY_5SrRNA6: 5S ribosomal RNA [K01985]
* DSY2255: hypothetical protein [K02945]
* DSY2546: 30S ribosomal protein S2 [K02967]
* DSY0477: 30S ribosomal protein S3 [K02982]
* DSY0498: 30S ribosomal protein S4 [K02986]
* DSY0488: 30S ribosomal protein S5 [K02988]
* DSY5036: 30S ribosomal protein S6 [K02990]
* DSY0467: 30S ribosomal protein S7 [K02992]
* DSY0485: 30S ribosomal protein S8 [K02994]
* DSY0728: 30S ribosomal protein S9 [K02996]
* DSY0470: 30S ribosomal protein S10 [K02946]
* DSY0497: 30S ribosomal protein S11 [K02948]
* DSY0466: 30S ribosomal protein S12 [K02950]
* DSY0496: 30S ribosomal protein S13 [K02952]
* DSY0484: 30S ribosomal protein S14 [K02954]
* DSY2512: 30S ribosomal protein S15 [K02956]
* DSY2598: 30S ribosomal protein S16 [K02959]
* DSY0480: 30S ribosomal protein S17 [K02961]
* DSY5034: 30S ribosomal protein S18 [K02963]
* DSY0475: 30S ribosomal protein S19 [K02965]
* DSY3145: 30S ribosomal protein S20 [K02968]
* DSY3123: 30S ribosomal protein S21 [K02970]
* DSY0456: 50S ribosomal protein L1 [K02863]
* DSY0474: 50S ribosomal protein L2 [K02886]
* DSY0471: 50S ribosomal protein L3 [K02906]
* DSY0472: 50S ribosomal protein L4 [K02926]
* DSY0483: 50S ribosomal protein L5 [K02931]
* DSY0486: 50S ribosomal protein L6 [K02933]
* DSY0465: probable ribosomal protein [K07590]
* DSY5031: 50S ribosomal protein L9 [K02939]
* DSY0457: 50S ribosomal protein L10 [K02864]
* DSY0455: 50S ribosomal protein L11 [K02867]
* DSY0458: 50S ribosomal protein L7/L12 [K02935]
* DSY0727: 50S ribosomal protein L13 [K02871]
* DSY0481: 50S ribosomal protein L14 [K02874]
* DSY0490: 50S ribosomal protein L15 [K02876]
* DSY0478: 50S ribosomal protein L16 [K02878]
* DSY0500: 50S ribosomal protein L17 [K02879]
* DSY0487: 50S ribosomal protein L18 [K02881]
* DSY2592: 50S ribosomal protein L19 [K02884]
* DSY0269: 50S ribosomal protein L20 [K02887]
* DSY3166: 50S ribosomal protein L21 [K02888]
* DSY0476: 50S ribosomal protein L22 [K02890]
* DSY0473: 50S ribosomal protein L23 [K02892]
* DSY0482: 50S ribosomal protein L24 [K02895]
* DSY0742: hypothetical protein [K02897]
* DSY3165: 50S ribosomal protein L27 [K02899]
* DSY2679: 50S ribosomal protein L28 [K02902]
* DSY0479: 50S ribosomal protein L29 [K02904]
* DSY0489: 50S ribosomal protein L30 [K02907]
* DSY4935: 50S ribosomal protein L31 [K02909]
* DSY2666: 50S ribosomal protein L32 [K02911]
* DSY0452: 50S ribosomal protein L33 [K02913]
* DSY5060: 50S ribosomal protein L34 [K02914]
* DSY0268: 50S ribosomal protein L35 [K02916]
* DSY0495: 50S ribosomal protein L36 [K02919]
